# Cardiolipin Biosynthesis CL(18:0/20:5(5Z,8Z,11Z,14Z,17Z)/22:5(7Z,10Z,13Z,16Z,19Z)/20:2(11Z,14Z)) (SMP0290737)

Organism: Mus musculus
Category: Metabolite Pathway / Metabolic

## Description
Cardiolipin (CL) is an important component of the inner mitochondrial membrane where it constitutes about 20% of the total lipid composition. It is essential for the optimal function of numerous enzymes that are involved in mitochondrial energy metabolism (Wikipedia). Cardiolipin biosynthesis occurs mainly in the mitochondria, but there also exists an alternative synthesis route for CDP-diacylglycerol that takes place in the endoplasmic reticulum. This second route may supplement this pathway. All membrane-localized enzymes are coloured dark green in the image. First, dihydroxyacetone phosphate (or glycerone phosphate) from glycolysis is used by the cytosolic enzyme glycerol-3-phosphate dehydrogenase [NAD(+)] to synthesize sn-glycerol 3-phosphate. Second, the mitochondrial outer membrane enzyme glycerol-3-phosphate acyltransferase esterifies an acyl-group to the sn-1 position of sn-glycerol 3-phosphate to form 1-acyl-sn-glycerol 3-phosphate (lysophosphatidic acid or LPA). Third, the enzyme 1-acyl-sn-glycerol-3-phosphate acyltransferase converts LPA into phosphatidic acid (PA or 1,2-diacyl-sn-glycerol 3-phosphate) by esterifying an acyl-group to the sn-2 position of the glycerol backbone. PA is then transferred to the inner mitochondrial membrane to continue cardiolipin synthesis. Fourth, magnesium-dependent phosphatidate cytidylyltransferase catalyzes the conversion of PA into CDP-diacylglycerol. Fifth, CDP-diacylglycerol--glycerol-3-phosphate 3-phosphatidyltransferase synthesizes phosphatidylglycerophosphate (PGP). Sixth, phosphatidylglycerophosphatase and protein-tyrosine phosphatase dephosphorylates PGP to form phosphatidylglycerol (PG). Last, cardiolipin synthase catalyzes the synthesis of cardiolipin by transferring a phosphatidyl group from a second CDP-diacylglycerol to PG. It requires a divalent metal cation cofactor.

## Proteins
Glycerol-3-phosphate dehydrogenase [NAD(+)], cytoplasmic (Gpd1, P13707); Glycerol-3-phosphate dehydrogenase [NAD(+)], cytoplasmic (Gpd1, Q5DTS5); 1-Acyl-sn-glycerol-3-phosphate acyltransferase epsilon (Agpat5, Q9D1E8); 1-acyl-sn-glycerol-3-phosphate acyltransferase epsilon (Agpat5, Q8CGN6); Phosphatidate cytidylyltransferase 2 (Cds2, Q99L43); Phosphatidate cytidylyltransferase 2 (Cds2, Q6NSU1); CDP-diacylglycerol--glycerol-3-phosphate 3-phosphatidyltransferase, mitochondrial (Pgs1, Q8BHF7); CDP-diacylglycerol--glycerol-3-phosphate 3-phosphatidyltransferase, mitochondrial (Pgs1, Q8R4R7); Phosphatidylglycerophosphatase and protein-tyrosine phosphatase 1 (Ptpmt1, Q66GT5); Phosphatidylglycerophosphatase and protein-tyrosine phosphatase 1 (Ptpmt1, Q9D622); Glycerol-3-phosphate acyltransferase; Cardiolipin synthase

## Genes in the diagram
Gpam, Crls1

## Metabolites
CDP-DG(18:0/20:5(5Z,8Z,11Z,14Z,17Z)); Coenzyme A; Cytidine monophosphate; Cytidine triphosphate; Dihydroxyacetone phosphate; Eicosapentaenoyl-CoA; Glycerol 3-phosphate; Heptadecanoyl-CoA; Hydrogen Ion; LysoPA(18:0/0:0); NAD; NADH; PA(18:0/20:5(5Z,8Z,11Z,14Z,17Z)); PG(16:0/16:0); PGP(18:0/20:5(5Z,8Z,11Z,14Z,17Z)); Phosphate; Pyrophosphate; Water

## Reactions among these elements
1. Dihydroxyacetone phosphate + NADH => Glycerol 3-phosphate + NAD; catalysed by Glycerol-3-phosphate dehydrogenase [NAD(+)], cytoplasmic (Gpd1)
2. CDP-DG(18:0/20:5(5Z,8Z,11Z,14Z,17Z)) + Glycerol 3-phosphate => PGP(18:0/20:5(5Z,8Z,11Z,14Z,17Z)) + Cytidine monophosphate; catalysed by CDP-diacylglycerol--glycerol-3-phosphate 3-phosphatidyltransferase, mitochondrial
3. LysoPA(18:0/0:0) + Eicosapentaenoyl-CoA => Coenzyme A + PA(18:0/20:5(5Z,8Z,11Z,14Z,17Z)); catalysed by 1-Acyl-sn-glycerol-3-phosphate acyltransferase epsilon

## References
PMID 3027100, PMID 3755721, PMID 3015943, PMID 1721057, PMID 16682971, PMID 16141072